One subsystem of Manihot_esculenta_SEED_model (dengxiao01/model_contorl), a genome-scale metabolic model of Manihot esculenta: 21 reactions and 19 genes.
The model file names no subsystems; reactions are grouped by the subsystem or pathway that their identifiers have in BiGG, VMH, KEGG or MetaCyc, so a group may be only a fragment of its pathway.

1. L-Tyrosine:2-oxoglutarate aminotransferase, EC 2.6.1.1, 2.6.1.5, 2.6.1.57
   2-Oxoglutarate + L-Tyrosine <=> L-Glutamate + p-hydroxyphenylpyruvate  (cytosol_0)
   Genes: cassava4.1_007709m or cassava4.1_008844m or cassava4.1_007094m or cassava4.1_006601m or cassava4.1_009876m or cassava4.1_008470m

2. 4 Hydroxyphenylpyruvate oxygen oxidoreductase hydroxylating decarboxylating, EC 1.13.11.27
   O2 + p-hydroxyphenylpyruvate => CO2 + Homogentisate  (cytosol_0)
   Genes: cassava4.1_007612m

3. L-Tyrosine:2-oxoglutarate aminotransferase, EC 2.6.1.1, 2.6.1.5, 2.6.1.57
   2-Oxoglutarate + L-Tyrosine <=> L-Glutamate + p-hydroxyphenylpyruvate  (stroma_0)
   Genes: (cassava4.1_007709m or cassava4.1_008844m or cassava4.1_007094m or cassava4.1_006601m or cassava4.1_009876m or cassava4.1_008470m) or cassava4.1_008270m or cassava4.1_008219m

4. 4 Hydroxyphenylpyruvate oxygen oxidoreductase hydroxylating decarboxylating d0, EC 1.13.11.27
   O2 + p-hydroxyphenylpyruvate => CO2 + Homogentisate  (stroma_0)
   Genes: cassava4.1_007612m

5. all-trans-nonaprenyl-diphosphate:homogentisate nonaprenyltransferase(decarboxylating), EC 2.5.1.-, 2.5.1.117
   Homogentisate + Solanesyl diphosphate => CO2 + PPi + 2-Methyl-6-solanyl-1,4-benzoquinol  (stroma_0)
   Genes: cassava4.1_010131m

6. L-Tyrosine:2-oxoglutarate aminotransferase, EC 2.6.1.1, 2.6.1.5, 2.6.1.57
   2-Oxoglutarate + L-Tyrosine <=> L-Glutamate + p-hydroxyphenylpyruvate  (mitochondria_0)
   Genes: cassava4.1_007709m or cassava4.1_008844m or cassava4.1_007094m or cassava4.1_006601m or cassava4.1_009876m or cassava4.1_008470m

7. L-Tyrosine:2-oxoglutarate aminotransferase, EC 2.6.1.1, 2.6.1.5, 2.6.1.57
   2-Oxoglutarate + L-Tyrosine <=> L-Glutamate + p-hydroxyphenylpyruvate  (peroxisome_0)
   Genes: cassava4.1_007709m or cassava4.1_008844m or cassava4.1_007094m or cassava4.1_006601m or cassava4.1_009876m or cassava4.1_008470m

8. Chorismate hydroxymutase, EC 5.4.4.2, 5.4.99.6
   Chorismate <=> Isochorismate  (stroma_0)
   Genes: cassava4.1_026548m

9. 2 succinyl 5 enolpyruvyl 6 hydroxy 3 cyclohexene 1 carboxylate synthase d0, EC 2.2.1.9
   2-Oxoglutarate + H+ + Isochorismate => CO2 + 2-Succinyl-5-enolpyruvyl-6-hydroxy-3-cyclohexene-1-carboxylate  (stroma_0)
   Genes: unknown gene

10. 2-succinyl-6-hydroxy-2,4-cyclohexadiene-1-carboxylate synthase, EC 4.2.99.20
   2-Succinyl-5-enolpyruvyl-6-hydroxy-3-cyclohexene-1-carboxylate => Pyruvate + SHCHC  (stroma_0)
   Genes: unknown gene

11. 1R 6R 6 hydroxy 2 succinylcyclohexa 2 4 diene 1 carboxylate hydrolyase 2 succinylbenzoate forming d0, EC 4.2.1.113
   SHCHC => H2O + Succinylbenzoate  (stroma_0)
   Genes: unknown gene

12. trans-cinnamate,NADPH:oxygen oxidoreductase (4-hydroxylating), EC 1.14.13.11
   NADPH + O2 + H+ + (E)-Cinnamate => H2O + NADP + 4-Coumarate  (cytosol_0)
   Genes: cassava4.1_005452m or cassava4.1_005978m

13. 4-Coumarate:CoA ligase (AMP-forming), EC 6.2.1.12
   ATP + CoA + 4-Coumarate => PPi + AMP + H+ + 4-Coumaroyl-CoA  (cytosol_0)
   Genes: cassava4.1_005006m or cassava4.1_004658m or cassava4.1_004136m or cassava4.1_005014m

14. R08767
   H2O + NAD + CoA + 4-Coumaroyl-CoA <=> NADH + Acetyl-CoA + 4-Hydroxybenzoyl-CoA  (cytosol_0)
   Genes: unknown gene

15. 4-Hydroxybenzoyl-CoA hydrolase, EC 3.1.2.23
   H2O + 4-Hydroxybenzoyl-CoA => CoA + 2 H+ + 4-Hydroxybenzoate  (cytosol_0)
   Genes: unknown gene

16. trans-cinnamate,NADPH:oxygen oxidoreductase (4-hydroxylating), EC 1.14.13.11
   NADPH + O2 + H+ + (E)-Cinnamate => H2O + NADP + 4-Coumarate  (endoplasmic_Reticulum_0)
   Genes: cassava4.1_005452m or cassava4.1_005978m

17. 4 2 carboxyphenyl 4 oxobutanoyl CoA dehydratase cyclizing d0, EC 4.1.3.36
   H+ + Succinylbenzoyl-CoA => H2O + 1,4-Dihydroxy-2-naphthoyl-CoA  (stroma_0)
   Genes: cassava4.1_011136m

18. 1 4 dihydroxy 2 naphthoyl CoA hydrolase d0, EC 3.1.2.28
   H2O + 1,4-Dihydroxy-2-naphthoyl-CoA => CoA + H+ + 1-4-Dihydroxy-2-naphthoate  (stroma_0)
   Genes: cassava4.1_018277m

19. 4 2 carboxyphenyl 4 oxobutanoyl CoA dehydratase cyclizing x0, EC 4.1.3.36
   H+ + Succinylbenzoyl-CoA => H2O + 1,4-Dihydroxy-2-naphthoyl-CoA  (peroxisome_0)
   Genes: cassava4.1_011136m

20. 1 4 dihydroxy 2 naphthoyl CoA hydrolase x0, EC 3.1.2.28
   H2O + 1,4-Dihydroxy-2-naphthoyl-CoA => CoA + H+ + 1-4-Dihydroxy-2-naphthoate  (peroxisome_0)
   Genes: cassava4.1_018277m

21. solanesyl-diphosphate:4-hydroxybenzoate nonaprenyltransferase, EC 2.5.1.39
   4-Hydroxybenzoate + Solanesyl diphosphate => PPi + H+ + Nonaprenyl-4-hydroxybenzoate  (mitochondria_0)
   Genes: unknown gene

Genes: cassava4.1_007709m, cassava4.1_008844m, cassava4.1_007094m, cassava4.1_006601m, cassava4.1_009876m, cassava4.1_008470m, cassava4.1_008270m, cassava4.1_008219m, cassava4.1_005006m, cassava4.1_004658m, cassava4.1_004136m, cassava4.1_005014m, cassava4.1_026548m, cassava4.1_005452m, cassava4.1_005978m, cassava4.1_007612m, cassava4.1_018277m, cassava4.1_011136m, cassava4.1_010131m

Subsystem: Ubiquinone and other terpenoid-quinone biosynthesis